Exchange/demand reaction in Enterococcus faecalis 7330948 5
Subsystem of AGORA2 Enterococcus faecalis 7330948 5, a genome-scale metabolic model of Enterococcus faecalis 7330948 5, version 2.01. It holds 180 reactions and 123 genes.

1. Demand for ATP, Cytosolic
   ATP + H2O → ADP + H+ + phosphate  (cytosol)

2. DNA replication
   → DNA replication  (cytosol)
   Genes: unknown gene and QA3_RS05460 and QA3_RS05375 and QA3_RS16190 and QA3_RS14910 and QA3_RS05815 and QA3_RS16170 and QA3_RS14185 and QA3_RS15035 and unknown gene and (QA3_RS05975 or QA3_RS17485) and QA3_RS16165 and QA3_RS05820 and QA3_RS12585 and QA3_RS05455 and QA3_RS08860 and QA3_RS05515 and (QA3_RS11440 or QA3_RS16200 or QA3_RS0102935) and (QA3_RS13295 or QA3_RS04505) and QA3_RS16185 and QA3_RS12580 and QA3_RS10145 and QA3_RS10235

3. Protein biosynthesis
   → Protein biosynthesis  (cytosol)
   Genes: QA3_RS16935 and (QA3_RS11910 or QA3_RS14570 or QA3_RS16925) and (QA3_RS15950 or QA3_RS16605) and QA3_RS07015 and QA3_RS16870 and QA3_RS16975 and QA3_RS16955 and QA3_RS14475 and QA3_RS16985 and QA3_RS09940 and QA3_RS13450 and (QA3_RS12130 or QA3_RS06555) and QA3_RS16370 and QA3_RS16865 and QA3_RS16875 and QA3_RS16995 and QA3_RS14955 and QA3_RS16160 and QA3_RS16900 and QA3_RS16830 and QA3_RS16945 and QA3_RS15175 and QA3_RS06345 and QA3_RS08715 and QA3_RS09935 and QA3_RS13985 and QA3_RS16860 and QA3_RS08670 and QA3_RS16950 and QA3_RS15720 and QA3_RS16880 and QA3_RS08675 and QA3_RS16215 and QA3_RS16885 and QA3_RS16855 and QA3_RS08640 and QA3_RS07335 and QA3_RS13815 and QA3_RS16920 and QA3_RS08845 and QA3_RS12970 and unknown gene and QA3_RS16915 and QA3_RS09930 and QA3_RS12595 and QA3_RS13520 and QA3_RS03710 and QA3_RS08495 and QA3_RS17130 and QA3_RS16825 and QA3_RS16195 and QA3_RS16930 and QA3_RS16980 and QA3_RS03705 and QA3_RS14470 and QA3_RS16940 and QA3_RS14920 and QA3_RS16205 and QA3_RS16895 and QA3_RS16910 and QA3_RS12600 and (QA3_RS11925 or QA3_RS10325 or QA3_RS10000 or QA3_RS14565) and QA3_RS10335 and QA3_RS15150 and QA3_RS05005 and QA3_RS13445 and QA3_RS16380 and QA3_RS12605 and QA3_RS03980 and QA3_RS16890 and QA3_RS17155 and (QA3_RS14205 or QA3_RS11695 or QA3_RS11915 or QA3_RS06940) and QA3_RS08960 and (QA3_RS09765 or QA3_RS08275) and QA3_RS13825 and QA3_RS16905 and QA3_RS07330

4. RNA transcription
   → RNA transcription  (cytosol)
   Genes: QA3_RS15030 and QA3_RS05380 and QA3_RS16990 and QA3_RS05550 and QA3_RS14445 and QA3_RS04085 and QA3_RS14440 and unknown gene and QA3_RS07020 and QA3_RS16155 and QA3_RS04090 and QA3_RS04455 and unknown gene

Boundary reactions, cytosol, leaves the system: 2-(Hydroxymethyl)phenol; 4-Hydroxy-benzyl alcohol; 5-deoxyribose; 5-Methylthio-D-ribose; glycolaldehyde; Hydroquinone; Sodium; teichuronic acid (GlcA + GalNac, 45 repeating unit).

Boundary reactions, cytosol, both ways: 4,5-dihydroxy-2,3-pentanedione; Produced biomass; Peptidoglycan polymer (n-1 subunits).

Boundary reactions, extracellular space, both ways: 1,5-Diaminopentane; 2-Oxobutanoate; L-dopa; 4-Aminobenzoate; 4-Amino-5-hydroxymethyl-2-methylpyrimidine; 5-Fluorouracil; 5-Methyltetrahydrofolate; 7-Aminoclonazepam; Acetate; Acetaldehyde; N-acetyl-D-glucosamine; (R)-Acetoin; Adenine; Adenosine; Adenosylcobalamin; L-alanine; L-alanyl-L-aspartate; L-alanyl-L-glutamine; L-alanyl-L-glutamate; L-alanylglycine; L-alanyl-L-histidine; L-alanyl-L-leucine; L-alanyl-L-threonine; Allantoin; 7-Amino Nitrozepam; L-arabinose; Arbutin; L-arginine; Arsenobetaine; L-asparagine; L-aspartate; (R)-3-hydroxybutyrate; Biotin; calcium(2+); Cob(I)alamin; Cob(II)alamin; Cadmium; cellobiose; L-cysteinylglycine; Chloramphenicol; Choline; Choline sulfate; Citrate; Chloride; Carbon dioxide; Co2+; L-Carnitine; cytosine; crotonobetaine; Cu2+; L-cysteine; Clonazepam; Gemcitabine; 2,2-Difluorodeoxyuridine; Dopamine; 2-deoxy-D-ribose; Ethanolamine; Ethanol; 5-Fluorocytosine; Fe2+; Fe3+; Ferrichrome; Folate; Formate; D-Fructose; D-Galactose; galactitol; D-Glucosamine; gamma-butyrobetaine; D-glucose; D-gluconate; L-glutamine; L-glutamate; Glycine; Glycyl-L-asparagine; Glycyl-L-aspartate; glycine betaine; Glycerol; Gly-Cys; Glycyl-L-glutamine; Glycyl-L-glutamate; Glycylleucine; Glycyl-L-methionine; Glycylphenylalanine; Glycylproline; Glycyl-L-tyrosine; Guanine; proton; Water; Hydrogen sulfide; Hg2+; L-histidine; Hypoxanthine; L-isoleucine; potassium; Kestose (2 fru, 1 glc inulin-type fructo-oligosaccharide); Kestopentaose (4 fru, 1 glc inulin-type fructo-oligosaccharide); Kestotetraose (3 fru, 1 glc inulin-type fructo-oligosaccharide); L-lactate; Lactose; L-leucine; L-lysine; L-malate; Maltose; Maltohexaose; maltotriose; D-Mannose; D-Methionine; L-methionine; L-methionyl-L-alanine; L-methionine-R-sulfoxide; L-Methionine Sulfoxide; magnesium; Mn2+; D-Mannitol; Menaquinone 7; Menaquinone 8; Sodium; Nicotinate; Nitrosochloramphenicol; Ammonium; NMN; Nitrite; Nitrate; Nitrazepam, Benzalin, Neozepam; O2; Ornithine; Lead; L-phenylalanine; Protoheme; hydrogenphosphate; (R)-Pantothenate; Diphosphate; L-proline; Putrescine; Pyridoxamine; Pyridoxal; Pyridoxine; Pyruvate; Ubiquinone-8; R406; R788 (Fostamatinib); D-ribose; Riboflavin; Salicin; D-glucitol; L-serine; sulfate; Spermidine; Succinate.

Boundary reactions, extracellular space, both ways: Sucrose; 5,6,7,8-Tetrahydrofolate; Thiamin; L-threonine; trimethylamine; Trimethylamine N-oxide; Trehalose; L-tryptophan; Tyramine; L-tyrosine; uracil; Urea; L-valine; Xanthine; Zinc.

Genes: QA3_RS05460, QA3_RS05375, QA3_RS16190, QA3_RS14910, QA3_RS05815, QA3_RS16170, QA3_RS14185, QA3_RS15035, QA3_RS05975, QA3_RS17485, QA3_RS16165, QA3_RS05820, QA3_RS12585, QA3_RS05455, QA3_RS08860, QA3_RS05515, QA3_RS11440, QA3_RS16200, QA3_RS0102935, QA3_RS13295, QA3_RS04505, QA3_RS16185, QA3_RS12580, QA3_RS10145, QA3_RS10235, QA3_RS16935, QA3_RS11910, QA3_RS14570, QA3_RS16925, QA3_RS15950, QA3_RS16605, QA3_RS07015, QA3_RS16870, QA3_RS16975, QA3_RS16955, QA3_RS14475, QA3_RS16985, QA3_RS09940, QA3_RS13450, QA3_RS12130, QA3_RS06555, QA3_RS16370, QA3_RS16865, QA3_RS16875, QA3_RS16995, QA3_RS14955, QA3_RS16160, QA3_RS16900, QA3_RS16830, QA3_RS16945, QA3_RS15175, QA3_RS06345, QA3_RS08715, QA3_RS09935, QA3_RS13985, QA3_RS16860, QA3_RS08670, QA3_RS16950, QA3_RS15720, QA3_RS16880, QA3_RS08675, QA3_RS16215, QA3_RS16885, QA3_RS16855, QA3_RS08640, QA3_RS07335, QA3_RS13815, QA3_RS16920, QA3_RS08845, QA3_RS12970, QA3_RS16915, QA3_RS09930, QA3_RS12595, QA3_RS13520, QA3_RS03710, QA3_RS08495, QA3_RS17130, QA3_RS16825, QA3_RS16195, QA3_RS16930, QA3_RS16980, QA3_RS03705, QA3_RS14470, QA3_RS16940, QA3_RS14920, QA3_RS16205, QA3_RS16895, QA3_RS16910, QA3_RS12600, QA3_RS11925, QA3_RS10325, QA3_RS10000, QA3_RS14565, QA3_RS10335, QA3_RS15150, QA3_RS05005, QA3_RS13445, QA3_RS16380, QA3_RS12605, QA3_RS03980, QA3_RS16890, QA3_RS17155, QA3_RS14205, QA3_RS11695, QA3_RS11915, QA3_RS06940, QA3_RS08960, QA3_RS09765, QA3_RS08275, QA3_RS13825, QA3_RS16905, QA3_RS07330, QA3_RS15030, QA3_RS05380, QA3_RS16990, QA3_RS05550, QA3_RS14445, QA3_RS04085, QA3_RS14440, QA3_RS07020, QA3_RS16155, QA3_RS04090, QA3_RS04455